One subsystem of Gut microbiome atlas model msp_1458, a genome-scale metabolic model of [Christensenellaceae] bacterium Phil10 (metagenomic species pangenome msp_1458): 5 reactions.
The model file names no subsystems; reactions are grouped by the subsystem or pathway that their identifiers have in BiGG, VMH, KEGG or MetaCyc, so a group may be only a fragment of its pathway.

- H2O + Dutch liquid ⇌ H+ + Cl- + 2-Chloroethanol in the cytosol. 1,2-Dichloroethane halidohydrolase (EC 3.8.1.5), no gene assigned.
- H2O + trans-1,3-Dichloropropene ⇌ H+ + Cl- + trans-3-Chloro-2-propene-1-ol in the cytosol. trans-1,3-Dichloropropene chlorohydrolase (EC 3.8.1.5), no gene assigned.
- H2O + cis-1,3-Dichloropropene ⇌ H+ + Cl- + cis-3-Chloro-2-propene-1-ol in the cytosol. cis-1,3-Dichloropropene chlorohydrolase (EC 3.8.1.5), no gene assigned.
- NAD + cis-3-Chloro-2-propene-1-ol ⇌ NADH + H+ + cis-3-Chloroallyl aldehyde in the cytosol. cis-3-Chloro-2-propene-1-ol:NAD+ oxidoreductase (EC 1.1.1.1), no gene assigned.
- NAD + trans-3-Chloro-2-propene-1-ol ⇌ NADH + H+ + 3-Chloroallyl aldehyde in the cytosol. trans-3-Chloro-2-propene-1-ol:NAD+ oxidoreductase (EC 1.1.1.1), no gene assigned.

Subsystem: Chloroalkane and chloroalkene degradation